Bacillus_thermoamylovorans (opencobra/cobratoolbox): Pyrimidine catabolism
Organism: Caldibacillus thermoamylovorans
14 reactions and 9 genes.

- H2O + H+ + dCMP <-> Ammonium + dUMP in the cytosol. dCMP deaminase (EC 3.5.4.12), encoded by g.239847.CDS.2808.
- H2O + dUMP -> phosphate + Deoxyuridine in the cytosol. 5'-nucleotidase (dUMP) (EC 3.1.3.5, 3.1.3.89), encoded by g.239847.CDS.3591 or g.239847.CDS.3083.
- 2 H2O + dCTP -> Ammonium + Diphosphate + dUMP in the cytosol. dCTP aminohydrolase (dUMP-forming), encoded by g.239847.CDS.2480.
- H2O + dUTP -> H+ + Diphosphate + dUMP in the cytosol. dUTP diphosphatase (EC 3.6.1.-, 3.6.1.23, 3.6.1.9), encoded by g.239847.CDS.2569 or g.239847.CDS.884.
- H2O + UMP -> phosphate + Uridine in the cytosol. 5'-nucleotidase (UMP) (EC 3.1.3.5), encoded by g.239847.CDS.3591 or g.239847.CDS.3083.
- phosphate + Uridine <-> uracil + alpha-D-Ribose 1-phosphate in the cytosol. pyrimidine-nucleoside phosphorylase (uracil) (EC 2.4.2.2, 2.4.2.3), encoded by g.239847.CDS.2160.
- cytosine + alpha-D-Ribose 1-phosphate <-> phosphate + Cytidine in the cytosol. pyrimidine nucleoside phosphorylase cytosine, encoded by g.239847.CDS.2160.
- H2O + H+ + Cytidine -> Ammonium + Uridine in the cytosol. cytidine deaminase (EC 3.5.4.5), encoded by g.239847.CDS.2480 or g.239847.CDS.2267.
- H2O + dCMP -> phosphate + Deoxycytidine in the cytosol. 5'-nucleotidase (dCMP) (EC 3.1.3.5, 3.1.3.89), encoded by g.239847.CDS.3591 or g.239847.CDS.3083.
- H2O + H+ + Deoxycytidine -> Ammonium + Deoxyuridine in the cytosol. deoxycytidine deaminase (EC 3.5.4.5), encoded by g.239847.CDS.2480 or g.239847.CDS.2267.
- H2O + CMP -> phosphate + Cytidine in the cytosol. 5'-nucleotidase (CMP) (EC 3.1.3.5, 3.1.3.91), encoded by g.239847.CDS.3591 or g.239847.CDS.3083.
- H2O + dTMP -> phosphate + Thymidine in the cytosol. 5'-nucleotidase (dTMP) (EC 3.1.3.35, 3.1.3.5, 3.1.3.89), encoded by g.239847.CDS.3591 or g.239847.CDS.3083.
- NAD+ + 5,6-dihydrouracil -> H+ + NADH + uracil in the cytosol. 5,6-Dihydrouracil:NAD+ oxidoreductase Pyrimidine metabolism EC:1.3.1.1, encoded by g.239847.CDS.1395.
- H+ + NADH + Thymine -> NAD+ + 5,6-dihydrothymine in the cytosol. 5,6-Dihydrothymine:NAD+ oxidoreductase Pyrimidine metabolism EC:1.3.1.1, encoded by g.239847.CDS.1395.